One subsystem of Generic genome-scale metabolic model of Homo sapiens (QuantitativeBiology/ai-hackathon-humangem), a genome-scale metabolic model of Homo sapiens: 4018 reactions and 538 genes (part 12 of 22).

- dolichyl-phosphate [endoplasmic reticulum] -> dolichyl-phosphate [cytosol]. transport of dolichyl-phosphate (cytosol to endoplasmic reticulum), no gene assigned.
- dolichyl-phosphate-D-mannose [cytosol] -> dolichyl-phosphate-D-mannose [endoplasmic reticulum]. transport of dolichyl-phosphate-D-mannose (cytosol to endoplasmic reticulum), no gene assigned.
- G00006 [cytosol] -> G00006 [endoplasmic reticulum]. transport of G00006 (cytosol to endoplasmic reticulum), no gene assigned.
- [protein]-L-asparagine [cytosol] <-> [protein]-L-asparagine [lysosome]. transport of [protein]-L-asparagine (cytosol to lysosome), no gene assigned.
- [protein]-L-asparagine [lysosome] <-> [protein]-L-asparagine [endoplasmic reticulum]. transport of [protein]-L-asparagine (lysosome to endoplasmic reticulum), no gene assigned.
- glucosyl-(alpha-D-mannosyl)6-beta-D-mannosyl-diacetylchitobiosyl-L-asparagine (protein) [endoplasmic reticulum] -> glucosyl-(alpha-D-mannosyl)6-beta-D-mannosyl-diacetylchitobiosyl-L-asparagine (protein) [Golgi apparatus]. transport of glucosyl-(alpha-D-mannosyl)6... (Golgi apparatus to endoplasmic reticulum), no gene assigned.
- (alpha-D-Glucosyl)3-(alpha-D-mannosyl)8-beta-D-mannosyl-diacetylchitobiosyl-L-asparagine (protein) [endoplasmic reticulum] -> (alpha-D-Glucosyl)3-(alpha-D-mannosyl)8-beta-D-mannosyl-diacetylchitobiosyl-L-asparagine (protein) [Golgi apparatus]. transport of (alpha-D-Glucosyl)3-(alpha-D... (Golgi apparatus to endoplasmic reticulum), no gene assigned.
- (alpha-D-Glucosyl)2-(alpha-D-mannosyl)8-beta-D-mannosyl-diacetylchitobiosyl-L-asparagine (protein) [endoplasmic reticulum] -> (alpha-D-Glucosyl)2-(alpha-D-mannosyl)8-beta-D-mannosyl-diacetylchitobiosyl-L-asparagine (protein) [Golgi apparatus]. transport of (alpha-D-Glucosyl)2-(alpha-D... (Golgi apparatus to endoplasmic reticulum), no gene assigned.
- (alpha-D-Glucosyl)-(alpha-D-mannosyl)8-beta-D-mannosyl-diacetylchitobiosyl-L-asparagine (protein) [endoplasmic reticulum] -> (alpha-D-Glucosyl)-(alpha-D-mannosyl)8-beta-D-mannosyl-diacetylchitobiosyl-L-asparagine (protein) [Golgi apparatus]. transport of (alpha-D-Glucosyl)-(alpha-D... (Golgi apparatus to endoplasmic reticulum), no gene assigned.
- glucosyl-(alpha-D-mannosyl)7-beta-D-mannosyl-diacetylchitobiosyl-L-asparagine, isoform B (protein) [endoplasmic reticulum] -> glucosyl-(alpha-D-mannosyl)7-beta-D-mannosyl-diacetylchitobiosyl-L-asparagine, isoform B (protein) [Golgi apparatus]. transport of glucosyl-(alpha-D-mannosyl)7... (Golgi apparatus to endoplasmic reticulum), no gene assigned.
- glucosyl-(alpha-D-mannosyl)7-beta-D-mannosyl-diacetylchitobiosyl-L-asparagine, isoform C (protein) [endoplasmic reticulum] -> glucosyl-(alpha-D-mannosyl)7-beta-D-mannosyl-diacetylchitobiosyl-L-asparagine, isoform C (protein) [Golgi apparatus]. transport of glucosyl-(alpha-D-mannosyl)7... (Golgi apparatus to endoplasmic reticulum), no gene assigned.
- (alpha-D-mannosyl)7-beta-D-mannosyl-diacetylchitobiosyl-L-asparagine, isoform B (protein) [endoplasmic reticulum] -> (alpha-D-mannosyl)7-beta-D-mannosyl-diacetylchitobiosyl-L-asparagine, isoform B (protein) [Golgi apparatus]. transport of (alpha-D-mannosyl)7-beta-D... (Golgi apparatus to endoplasmic reticulum), no gene assigned.
- (alpha-D-mannosyl)8-beta-D-mannosyl-diacetylchitobiosyl-L-asparagine (protein) [endoplasmic reticulum] -> (alpha-D-mannosyl)8-beta-D-mannosyl-diacetylchitobiosyl-L-asparagine (protein) [Golgi apparatus]. transport of (alpha-D-mannosyl)8-beta-D... (Golgi apparatus to endoplasmic reticulum), no gene assigned.
- G00022 [Golgi apparatus] -> G00022 [extracellular]. transport of G00022 (extracellular to Golgi apparatus), no gene assigned.
- keratan sulfate I [Golgi apparatus] -> keratan sulfate I [extracellular]. transport of keratan sulfate I (extracellular to Golgi apparatus), no gene assigned.
- keratan sulfate I [extracellular] -> keratan sulfate I [lysosome]. transport of keratan sulfate I (extracellular to lysosome), no gene assigned.
- mannose [lysosome] -> mannose [cytosol]. transport of mannose (cytosol to lysosome), no gene assigned.
- mannose [cytosol] <-> mannose [extracellular]. transport of mannose (cytosol to extracellular), encoded by SLC2A3 or SLC2A1 or SLC2A2. PMID 12750891.
- mannose [extracellular] + Na+ [extracellular] -> mannose [cytosol] + Na+ [cytosol]. transport of mannose (cytosol to extracellular), encoded by SLC5A9. Closed in the default model.
- [protein]-L-serine [cytosol] <-> [protein]-L-serine [Golgi apparatus]. transport of [protein]-L-serine (cytosol to Golgi apparatus), no gene assigned.
- UDP-N-acetylglucosamine [cytosol] -> UDP-N-acetylglucosamine [Golgi apparatus]. transport of UDP-N-acetylglucosamine (cytosol to Golgi apparatus), no gene assigned.
- sialyl-Tn antigen [Golgi apparatus] -> sialyl-Tn antigen [cytosol]. transport of sialyl-Tn antigen (cytosol to Golgi apparatus), no gene assigned.
- sialyl-Tn antigen [cytosol] <-> sialyl-Tn antigen [extracellular]. transport of sialyl-Tn antigen (cytosol to extracellular), no gene assigned.
- keratan sulfate II (core 2-linked) [Golgi apparatus] -> keratan sulfate II (core 2-linked) [extracellular]. transport of keratan sulfate II (extracellular to Golgi apparatus), no gene assigned.
- keratan sulfate II (core 2-linked) [extracellular] -> keratan sulfate II (core 2-linked) [lysosome]. transport of keratan sulfate II (core 2-linked) (extracellular to lysosome), no gene assigned.
- UDP-N-acetyl-D-galactosamine [cytosol] <-> UDP-N-acetyl-D-galactosamine [lysosome]. transport of UDP-N-acetyl-D-galactosamine (cytosol to lysosome), no gene assigned.
- keratan sulfate II (core 4-linked) [Golgi apparatus] -> keratan sulfate II (core 4-linked) [extracellular]. transport of keratan sulfate II (extracellular to Golgi apparatus), no gene assigned.
- keratan sulfate II (core 4-linked) [extracellular] -> keratan sulfate II (core 4-linked) [lysosome]. transport of keratan sulfate II (core 4-linked) (extracellular to lysosome), no gene assigned.
- chondroitin sulfate A (GalNAc4S-GlcA) proteoglycan [Golgi apparatus] -> chondroitin sulfate A (GalNAc4S-GlcA) proteoglycan [extracellular]. transport of chondroitin sulfate A... (extracellular to Golgi apparatus), no gene assigned.
- chondroitin sulfate A (GalNAc4S-GlcA) proteoglycan [extracellular] -> chondroitin sulfate A (GalNAc4S-GlcA) proteoglycan [lysosome]. transport of chondroitin sulfate A... (extracellular to lysosome), no gene assigned.
- chondroitin sulfate B - dermatan sulfate (IdoA2S-GalNAc4S) proteoglycan [Golgi apparatus] -> chondroitin sulfate B - dermatan sulfate (IdoA2S-GalNAc4S) proteoglycan [extracellular]. transport of chondroitin sulfate B -... (extracellular to Golgi apparatus), no gene assigned.
- chondroitin sulfate B - dermatan sulfate (IdoA2S-GalNAc4S) proteoglycan [extracellular] -> chondroitin sulfate B - dermatan sulfate (IdoA2S-GalNAc4S) proteoglycan [lysosome]. transport of chondroitin sulfate B -... (extracellular to lysosome), no gene assigned.
- chondroitin sulfate C (GalNAc6S-GlcA) proteoglycan [Golgi apparatus] -> chondroitin sulfate C (GalNAc6S-GlcA) proteoglycan [extracellular]. transport of chondroitin sulfate C... (extracellular to Golgi apparatus), no gene assigned.
- chondroitin sulfate C (GalNAc6S-GlcA) proteoglycan [extracellular] -> chondroitin sulfate C (GalNAc6S-GlcA) proteoglycan [lysosome]. transport of chondroitin sulfate C... (extracellular to lysosome), no gene assigned.
- chondroitin sulfate D (GlcNAc6S-GlcA2S) proteoglycan [Golgi apparatus] -> chondroitin sulfate D (GlcNAc6S-GlcA2S) proteoglycan [extracellular]. transport of chondroitin sulfate D... (extracellular to Golgi apparatus), no gene assigned.
- chondroitin sulfate D (GlcNAc6S-GlcA2S) proteoglycan [extracellular] -> chondroitin sulfate D (GlcNAc6S-GlcA2S) proteoglycan [lysosome]. transport of chondroitin sulfate D... (extracellular to lysosome), no gene assigned.
- chondroitin sulfate E (GalNAc4,6diS-GlcA) proteoglycan [Golgi apparatus] -> chondroitin sulfate E (GalNAc4,6diS-GlcA) proteoglycan [extracellular]. transport of chondroitin sulfate E... (extracellular to Golgi apparatus), no gene assigned.
- chondroitin sulfate E (GalNAc4,6diS-GlcA) proteoglycan [extracellular] -> chondroitin sulfate E (GalNAc4,6diS-GlcA) proteoglycan [lysosome]. transport of chondroitin sulfate E... (extracellular to lysosome), no gene assigned.
- PA6 [Golgi apparatus] -> PA6 [extracellular]. transport of PA6 (extracellular to Golgi apparatus), no gene assigned.
- PA6 [extracellular] -> PA6 [lysosome]. transport of PA6 (extracellular to lysosome), no gene assigned.
- n2m2nmasn [Golgi apparatus] <-> n2m2nmasn [extracellular]. transport of n2m2nmasn (extracellular to Golgi apparatus), no gene assigned.
- n2m2nmasn [extracellular] -> n2m2nmasn [lysosome]. transport of n2m2nmasn (extracellular to lysosome), no gene assigned.
- acylglycerone-phosphate [cytosol] <-> acylglycerone-phosphate [peroxisome]. transport of acylglycerone-phosphate (cytosol to peroxisome), no gene assigned.
- alkyl-glycerone-3-phosphate [cytosol] <-> alkyl-glycerone-3-phosphate [peroxisome]. transport of alkyl-glycerone-3-phosphate (cytosol to peroxisome), no gene assigned.
- 2-acetyl-1-alkyl-sn-glycero-3-phosphocholine [cytosol] <-> 2-acetyl-1-alkyl-sn-glycero-3-phosphocholine [extracellular]. transport of 2-acetyl-1-alkyl-sn-glycero-3... (cytosol to extracellular), no gene assigned.
- 1-organyl-2-lyso-sn-glycero-3-phosphocholine [cytosol] <-> 1-organyl-2-lyso-sn-glycero-3-phosphocholine [extracellular]. transport of 1-organyl-2-lyso-sn-glycero-3... (cytosol to extracellular), no gene assigned.
- 3 5-hydroxy-L-tryptophan [cytosol] + 2 ATP [cytosol] + 2 H2O [cytosol] -> 3 5-hydroxy-L-tryptophan [extracellular] + 2 ADP [cytosol] + 2 H+ [cytosol] + 2 Pi [cytosol]. transport of 5-hydroxy-L-tryptophan (cytosol to extracellular), no gene assigned.
- 3 adrenaline [cytosol] + 2 ATP [cytosol] + 2 H2O [cytosol] -> 2 ADP [cytosol] + 3 adrenaline [extracellular] + 2 H+ [cytosol] + 2 Pi [cytosol]. transport of adrenaline (cytosol to extracellular), encoded by SLC18A1 or SLC18A2. Closed in the default model.
- adrenaline [cytosol] <-> adrenaline [extracellular]. transport of adrenaline (cytosol to extracellular), encoded by SLC22A2 or SLC29A4 or SLC22A1.
- H+ [cytosol] -> H+ [mitochondria]. transport of H+ (cytosol to mitochondria), encoded by SLC25A14 or UCP1 or SLC25A27 or UCP3 or UCP2.
- 5-pp-inspP5 [cytosol] <-> 5-pp-inspP5 [nucleus]. transport of 5-pp-inspP5 (cytosol to nucleus), no gene assigned.
- alpha-tocopherol [cytosol] + ATP [cytosol] + H2O [cytosol] -> ADP [cytosol] + alpha-tocopherol [extracellular] + H+ [cytosol] + Pi [cytosol]. Efflux of Alpha-Tocopherol into the Lyphatics in Chylomicrons, encoded by ABCA1. PMID 15213020, 17320165.
- apoC-lys [cytosol] <-> apoC-lys [extracellular]. transport of apoC-lys (cytosol to extracellular), no gene assigned.
- biocytin [cytosol] <-> biocytin [nucleus]. transport of biocytin (cytosol to nucleus), no gene assigned.
- 1-methylnicotinamide [cytosol] + ATP [cytosol] + H2O [cytosol] -> 1-methylnicotinamide [extracellular] + ADP [cytosol] + H+ [cytosol] + Pi [cytosol]. transport of 1-methylnicotinamide (cytosol to extracellular), no gene assigned.
- cys-gly [extracellular] + 2 H+ [extracellular] -> cys-gly [cytosol] + 2 H+ [cytosol]. transport of cys-gly (cytosol to extracellular), encoded by SLC15A1 or SLC15A2.
- PNP [cytosol] <-> PNP [extracellular]. transport of PNP (cytosol to extracellular), no gene assigned.
- ATP [cytosol] + cAMP [cytosol] + H2O [cytosol] -> ADP [cytosol] + cAMP [extracellular] + H+ [cytosol] + Pi [cytosol]. transport of cAMP (cytosol to extracellular), encoded by ABCC5 or ABCC11 or ABCC4.
- ATP [cytosol] + cGMP [cytosol] + H2O [cytosol] -> ADP [cytosol] + cGMP [extracellular] + H+ [cytosol] + Pi [cytosol]. transport of cGMP (cytosol to extracellular), encoded by ABCC5 or ABCC11 or ABCC4.
- CMP [Golgi apparatus] + CMP-N-acetylneuraminate [cytosol] <-> CMP [cytosol] + CMP-N-acetylneuraminate [Golgi apparatus]. transport of CMP and CMP-N-acetylneuraminate (cytosol to Golgi apparatus), encoded by SLC35A1.
- H+ [cytosol] + K+ [Golgi apparatus] <-> H+ [Golgi apparatus] + K+ [cytosol]. transport of H+ and K+ (cytosol to Golgi apparatus), encoded by SLC9A7.
- H+ [cytosol] + Na+ [Golgi apparatus] <-> H+ [Golgi apparatus] + Na+ [cytosol]. transport of H+ and Na+ (cytosol to Golgi apparatus), encoded by SLC9A7 or SLC9A8.
- glyoxalate [cytosol] <-> glyoxalate [peroxisome]. transport of glyoxalate (cytosol to peroxisome), encoded by PXMP2. PMID 19352492. PXMP2 forms a non-selective pore in the peroxisomal membrane; Pxmp2-/- mice keep part of this permeability (PMID:19352492)
- glyoxalate [cytosol] <-> glyoxalate [mitochondria]. transport of glyoxalate (cytosol to mitochondria), no gene assigned.
- adenine [cytosol] <-> adenine [lysosome]. transport of adenine (cytosol to lysosome), encoded by SLC29A3.
- AMP [cytosol] <-> AMP [lysosome]. transport of AMP (cytosol to lysosome), no gene assigned.
- AMP [cytosol] <-> AMP [nucleus]. transport of AMP (cytosol to nucleus), no gene assigned.
- CMP [cytosol] <-> CMP [lysosome]. transport of CMP (cytosol to lysosome), no gene assigned.
- dTMP [cytosol] <-> dTMP [lysosome]. transport of dTMP (cytosol to lysosome), no gene assigned.
- CoA [cytosol] <-> CoA [lysosome]. transport of CoA (cytosol to lysosome), no gene assigned.
- dephospho-CoA [cytosol] <-> dephospho-CoA [lysosome]. transport of dephospho-CoA (cytosol to lysosome), no gene assigned.
- heme [cytosol] <-> heme [extracellular]. transport of heme (cytosol to extracellular), encoded by SLC46A1. PMID 17129779.
- PAPS [cytosol] <-> PAPS [Golgi apparatus]. transport of PAPS (cytosol to Golgi apparatus), encoded by SLC35B2.
- GDP [cytosol] + H+ [cytosol] <-> GDP [Golgi apparatus] + H+ [Golgi apparatus]. transport of GDP and H+ (cytosol to Golgi apparatus), encoded by KPNA6 or XPO7 or XPO6.
- D-3-amino-isobutanoate [cytosol] <-> D-3-amino-isobutanoate [mitochondria]. Transport of 3Aib_D into Mitochondria, no gene assigned. no transporter could be identified, so diffusion is assumed.
- H+ [inner mitochondria] + succinyl-CoA [cytosol] -> H+ [mitochondria] + succinyl-CoA [mitochondria]. transport of succinyl-CoA (cytosol to mitochondria), encoded by DBI.
- H2O2 [cytosol] <-> H2O2 [lysosome]. transport of H2O2 (cytosol to lysosome), no gene assigned. PMID 8386686. No peroxiporin is known in the lysosomal membrane; H2O2 reaches the lysosomal lumen without a known protein, where it drives iron-dependent (Fenton) damage (PMID:8386686).
- H2O2 [cytosol] <-> H2O2 [nucleus]. transport of H2O2 (cytosol to nucleus), no gene assigned.
- Pi [cytosol] <-> Pi [nucleus]. transport of Pi (cytosol to nucleus), no gene assigned.
- SAM [cytosol] <-> SAM [nucleus]. transport of SAM (cytosol to nucleus), no gene assigned.
- SAM [cytosol] <-> SAM [endoplasmic reticulum]. transport of SAM (cytosol to endoplasmic reticulum), no gene assigned.
- SAH [cytosol] <-> SAH [nucleus]. transport of SAH (cytosol to nucleus), no gene assigned.
- SAH [cytosol] <-> SAH [endoplasmic reticulum]. transport of SAH (cytosol to endoplasmic reticulum), no gene assigned.
- SAH [cytosol] + SAM [mitochondria] <-> SAH [mitochondria] + SAM [cytosol]. transport of SAH and SAM (cytosol to mitochondria), encoded by SLC25A26. PMID 14674884.
- NAD+ [endoplasmic reticulum] -> NAD+ [cytosol]. transport of NAD+ (cytosol to endoplasmic reticulum), no gene assigned.
- NAD+ [cytosol] <-> NAD+ [nucleus]. transport of NAD+ (cytosol to nucleus), no gene assigned.
- NAD+ [cytosol] -> NAD+ [extracellular]. transport of NAD+ (cytosol to extracellular), no gene assigned.
- NADH [cytosol] -> NADH [endoplasmic reticulum]. transport of NADH (cytosol to endoplasmic reticulum), no gene assigned.
- NADP+ [peroxisome] -> NADP+ [cytosol]. transport of NADP+ (cytosol to peroxisome), no gene assigned.
- NADP+ [endoplasmic reticulum] -> NADP+ [cytosol]. transport of NADP+ (cytosol to endoplasmic reticulum), no gene assigned.
- NADPH [cytosol] -> NADPH [peroxisome]. transport of NADPH (cytosol to peroxisome), no gene assigned.
- NADPH [cytosol] -> NADPH [endoplasmic reticulum]. transport of NADPH (cytosol to endoplasmic reticulum), no gene assigned.
- ADP [cytosol] -> ADP [extracellular]. transport of ADP (cytosol to extracellular), no gene assigned.
- AMP [cytosol] <-> AMP [endoplasmic reticulum]. transport of AMP (cytosol to endoplasmic reticulum), no gene assigned.
- ATP [cytosol] <-> ATP [nucleus]. transport of ATP (cytosol to nucleus), no gene assigned.
- CTP [cytosol] -> CTP [extracellular]. transport of CTP (cytosol to extracellular), no gene assigned.
- FADH2 [cytosol] -> FADH2 [endoplasmic reticulum]. transport of FADH2 (cytosol to endoplasmic reticulum), no gene assigned.
- FAD [endoplasmic reticulum] -> FAD [cytosol]. transport of FAD (cytosol to endoplasmic reticulum), no gene assigned.
- GTP [cytosol] <-> GTP [nucleus]. transport of GTP (cytosol to nucleus), no gene assigned.
- H+ [cytosol] <-> H+ [Golgi apparatus]. transport of H+ (cytosol to Golgi apparatus), no gene assigned.
- CO [cytosol] <-> CO [extracellular]. transport of CO (cytosol to extracellular), no gene assigned.
- SAH [mitochondria] <-> SAH [cytosol]. Diffusion of S-Adenosyl-L-Homocysteine, no gene assigned. PMID 8283303.
- ubiquinone [extracellular] <-> ubiquinone [cytosol]. Transport of Q10, no gene assigned.
- dATP [cytosol] -> dATP [mitochondria]. Transport of dATP into Mitochondria, no gene assigned. PMID 16816105, 17403938.
- dITP [cytosol] <-> dITP [nucleus]. transport of dITP (cytosol to nucleus), no gene assigned.
- dTDP [cytosol] <-> dTDP [nucleus]. transport of dTDP (cytosol to nucleus), no gene assigned.
- dTTP [cytosol] <-> dTTP [nucleus]. transport of dTTP (cytosol to nucleus), no gene assigned.
- dATP [cytosol] <-> dATP [nucleus]. transport of dATP (cytosol to nucleus), no gene assigned.
- dIDP [cytosol] <-> dIDP [nucleus]. transport of dIDP (cytosol to nucleus), no gene assigned.
- ethanolamine [cytosol] <-> ethanolamine [extracellular]. transport of ethanolamine (cytosol to extracellular), no gene assigned.
- dITP [cytosol] <-> dITP [mitochondria]. transport of dITP (cytosol to mitochondria), no gene assigned.
- dITP [cytosol] <-> dITP [extracellular]. transport of dITP (cytosol to extracellular), no gene assigned.
- hemoglobin [cytosol] <-> hemoglobin [extracellular]. transport of hemoglobin (cytosol to extracellular), no gene assigned. PMID 12883891, 12856180, 11023036, 1554704, 18021224, 4553030, 793184, 8725559, 8781017, 12739169.
- Na+ [extracellular] + selenate [extracellular] -> Na+ [cytosol] + selenate [cytosol]. transport of selenate (cytosol to extracellular), encoded by SLC13A1. Closed in the default model.
- ADP-ribose [cytosol] -> ADP-ribose [extracellular]. transport of ADP-ribose (cytosol to extracellular), encoded by CD38. Closed in the default model.
- dihydroneopterin [cytosol] <-> dihydroneopterin [extracellular]. transport of dihydroneopterin (cytosol to extracellular), no gene assigned.
- de-Fuc form of PA6 [extracellular] -> de-Fuc form of PA6 [lysosome]. transport of de-Fuc form of PA6 (extracellular to lysosome), no gene assigned.
- 10-formyl-THF-glu(5) [mitochondria] -> 10-formyl-THF-glu(5) [cytosol]. transport of 10-formyl-THF-glu(5) (cytosol to mitochondria), no gene assigned.
- 10-formyl-THF-glu(5) [cytosol] -> 10-formyl-THF-glu(5) [lysosome]. transport of 10-formyl-THF-glu(5) (cytosol to lysosome), no gene assigned.
- 10-formyl-THF-glu(6) [mitochondria] -> 10-formyl-THF-glu(6) [cytosol]. transport of 10-formyl-THF-glu(6) (cytosol to mitochondria), no gene assigned.
- 10-formyl-THF-glu(6) [cytosol] -> 10-formyl-THF-glu(6) [lysosome]. transport of 10-formyl-THF-glu(6) (cytosol to lysosome), no gene assigned.
- 10-formyl-THF-glu(7) [mitochondria] -> 10-formyl-THF-glu(7) [cytosol]. transport of 10-formyl-THF-glu(7) (cytosol to mitochondria), no gene assigned.
- 10-formyl-THF-glu(7) [cytosol] -> 10-formyl-THF-glu(7) [lysosome]. transport of 10-formyl-THF-glu(7) (cytosol to lysosome), no gene assigned.
- 10-formyl-THF [cytosol] <-> 10-formyl-THF [lysosome]. transport of 10-formyl-THF (cytosol to lysosome), no gene assigned.
- 11-deoxycortisol [cytosol] <-> 11-deoxycortisol [endoplasmic reticulum]. transport of 11-deoxycortisol (cytosol to endoplasmic reticulum), no gene assigned.
- 11-deoxycorticosterone [cytosol] <-> 11-deoxycorticosterone [endoplasmic reticulum]. transport of 11-deoxycorticosterone (cytosol to endoplasmic reticulum), no gene assigned.
- pregnenolone sulfate [cytosol] <-> pregnenolone sulfate [endoplasmic reticulum]. transport of pregnenolone sulfate (cytosol to endoplasmic reticulum), no gene assigned.
- dehydroepiandrosterone [cytosol] <-> dehydroepiandrosterone [endoplasmic reticulum]. transport of dehydroepiandrosterone (cytosol to endoplasmic reticulum), no gene assigned.
- testosterone [cytosol] <-> testosterone [endoplasmic reticulum]. transport of testosterone (cytosol to endoplasmic reticulum), no gene assigned.
- 6beta-hydroxytestosterone [cytosol] <-> 6beta-hydroxytestosterone [endoplasmic reticulum]. transport of 6beta-hydroxytestosterone (cytosol to endoplasmic reticulum), no gene assigned.
- 6beta-hydroxytestosterone [cytosol] <-> 6beta-hydroxytestosterone [extracellular]. transport of 6beta-hydroxytestosterone (cytosol to extracellular), no gene assigned.
- estrone-glucuronide [cytosol] <-> estrone-glucuronide [endoplasmic reticulum]. transport of estrone-glucuronide (cytosol to endoplasmic reticulum), no gene assigned.
- ATP [cytosol] + estrone-glucuronide [cytosol] + H2O [cytosol] -> ADP [cytosol] + estrone-glucuronide [extracellular] + H+ [cytosol] + Pi [cytosol]. transport of estrone-glucuronide (cytosol to extracellular), encoded by ABCC3. Closed in the default model.
- androsterone-glucuronide [cytosol] <-> androsterone-glucuronide [endoplasmic reticulum]. transport of androsterone-glucuronide (cytosol to endoplasmic reticulum), no gene assigned.
- androsterone-glucuronide [cytosol] + ATP [cytosol] + H2O [cytosol] -> ADP [cytosol] + androsterone-glucuronide [extracellular] + H+ [cytosol] + Pi [cytosol]. transport of androsterone-glucuronide (cytosol to extracellular), encoded by ABCC1.
- estradiol-17beta [cytosol] <-> estradiol-17beta [endoplasmic reticulum]. transport of estradiol-17beta (cytosol to endoplasmic reticulum), no gene assigned.
- 5alpha-dihydrotestosterone-sulfate [cytosol] <-> 5alpha-dihydrotestosterone-sulfate [extracellular]. transport of 5alpha-dihydrotestosterone-sulfate (cytosol to extracellular), no gene assigned.
- testosterone sulfate [cytosol] <-> testosterone sulfate [extracellular]. transport of testosterone sulfate (cytosol to extracellular), no gene assigned.
- etiocholan-3alpha-ol-17-one 3-glucuronide [cytosol] <-> etiocholan-3alpha-ol-17-one 3-glucuronide [endoplasmic reticulum]. transport of etiocholan-3alpha-ol-17-one 3-glucuronide (cytosol to endoplasmic reticulum), no gene assigned.
- ATP [cytosol] + etiocholan-3alpha-ol-17-one 3-glucuronide [cytosol] + H2O [cytosol] -> ADP [cytosol] + etiocholan-3alpha-ol-17-one 3-glucuronide [extracellular] + H+ [cytosol] + Pi [cytosol]. transport of etiocholan-3alpha-ol-17-one 3-glucuronide (cytosol to extracellular), encoded by ABCC1.
- estriol [cytosol] <-> estriol [endoplasmic reticulum]. transport of estriol (cytosol to endoplasmic reticulum), no gene assigned.
- 16-glucuronide-estriol [cytosol] <-> 16-glucuronide-estriol [endoplasmic reticulum]. transport of 16-glucuronide-estriol (cytosol to endoplasmic reticulum), no gene assigned.
- 16-glucuronide-estriol [cytosol] + ATP [cytosol] + H2O [cytosol] -> 16-glucuronide-estriol [extracellular] + ADP [cytosol] + H+ [cytosol] + Pi [cytosol]. transport of 16-glucuronide-estriol (cytosol to extracellular), encoded by ABCC1.
- 5-alpha-dihydrotestosterone [cytosol] <-> 5-alpha-dihydrotestosterone [endoplasmic reticulum]. transport of 5-alpha-dihydrotestosterone (cytosol to endoplasmic reticulum), no gene assigned.
- 5alpha-dihydrotestosterone-glucuronide [cytosol] <-> 5alpha-dihydrotestosterone-glucuronide [endoplasmic reticulum]. transport of 5alpha-dihydrotestosterone-glucuronide (cytosol to endoplasmic reticulum), no gene assigned.
- 5alpha-dihydrotestosterone-glucuronide [cytosol] + ATP [cytosol] + H2O [cytosol] -> 5alpha-dihydrotestosterone-glucuronide [extracellular] + ADP [cytosol] + H+ [cytosol] + Pi [cytosol]. transport of 5alpha-dihydrotestosterone-glucuronide (cytosol to extracellular), encoded by ABCC1.
- vitamin D2 [cytosol] <-> vitamin D2 [extracellular]. transport of vitamin D2 (cytosol to extracellular), no gene assigned.
- vitamin D2 [cytosol] <-> vitamin D2 [mitochondria]. transport of vitamin D2 (cytosol to mitochondria), no gene assigned.
- 25-hydroxyvitamin D2 [cytosol] <-> 25-hydroxyvitamin D2 [extracellular]. transport of 25-hydroxyvitamin D2 (cytosol to extracellular), no gene assigned.
- 25-hydroxyvitamin D2 [cytosol] <-> 25-hydroxyvitamin D2 [mitochondria]. transport of 25-hydroxyvitamin D2 (cytosol to mitochondria), no gene assigned.
- (24R)-24,25-dihydroxycalciol [mitochondria] -> (24R)-24,25-dihydroxycalciol [cytosol]. transport of (24R)-24,25-dihydroxycalciol (cytosol to mitochondria), no gene assigned.
- (24R)-24,25-dihydroxycalciol [cytosol] -> (24R)-24,25-dihydroxycalciol [extracellular]. transport of (24R)-24,25-dihydroxycalciol (cytosol to extracellular), no gene assigned.
- 24R,25-dihyoxyvitamin D2 [mitochondria] -> 24R,25-dihyoxyvitamin D2 [cytosol]. transport of 24R,25-dihyoxyvitamin D2 (cytosol to mitochondria), no gene assigned.
- 24R,25-dihyoxyvitamin D2 [cytosol] -> 24R,25-dihyoxyvitamin D2 [extracellular]. transport of 24R,25-dihyoxyvitamin D2 (cytosol to extracellular), no gene assigned.
- calcidiol [cytosol] <-> calcidiol [mitochondria]. transport of calcidiol (cytosol to mitochondria), no gene assigned.
- calcidiol [cytosol] <-> calcidiol [extracellular]. transport of calcidiol (cytosol to extracellular), no gene assigned.
- 1-piperideine-6-carboxylate [cytosol] <-> 1-piperideine-6-carboxylate [peroxisome]. transport of 1-piperideine-6-carboxylate (cytosol to peroxisome), encoded by PXMP2. PMID 19352492. PXMP2 forms a non-selective pore in the peroxisomal membrane; Pxmp2-/- mice keep part of this permeability (PMID:19352492)
- [protein]-L-lysine [cytosol] <-> [protein]-L-lysine [extracellular]. transport of [protein]-L-lysine (cytosol to extracellular), no gene assigned.
- [protein]-L-lysine [cytosol] -> [protein]-L-lysine [nucleus]. transport of [protein]-L-lysine (cytosol to nucleus), encoded by IPO4. PMID 36103578.
- [protein]-N6,N6,N6-trimethyl-L-lysine [nucleus] -> [protein]-N6,N6,N6-trimethyl-L-lysine [endoplasmic reticulum]. transport of [protein]-N6,N6,N6-trimethyl-L-lysine (nucleus to endoplasmic reticulum), no gene assigned.
- N6,N6,N6-trimethyl-L-lysine [endoplasmic reticulum] -> N6,N6,N6-trimethyl-L-lysine [cytosol]. transport of N6,N6,N6-trimethyl-L-lysine (cytosol to endoplasmic reticulum), no gene assigned.
- N6,N6,N6-trimethyl-L-lysine [cytosol] <-> N6,N6,N6-trimethyl-L-lysine [extracellular]. Transport of N6, N6, N6-Trimethyl-L-Lysine, Diffusion, no gene assigned.
- debrisoquin [cytosol] -> debrisoquin [extracellular]. transport of debrisoquin (cytosol to extracellular), encoded by SLC22A2. Closed in the default model.
- 4-hydroxy-debrisoquine [cytosol] <-> 4-hydroxy-debrisoquine [extracellular]. transport of 4-hydroxy-debrisoquine (cytosol to extracellular), no gene assigned.
- 4-nitrocatechol [cytosol] <-> 4-nitrocatechol [extracellular]. transport of 4-nitrocatechol (cytosol to extracellular), no gene assigned.
- coumarin [cytosol] <-> coumarin [extracellular]. transport of coumarin (cytosol to extracellular), no gene assigned.
- umbelliferone [cytosol] <-> umbelliferone [extracellular]. transport of umbelliferone (cytosol to extracellular), no gene assigned.
- antipyrine [cytosol] <-> antipyrine [extracellular]. transport of antipyrine (cytosol to extracellular), no gene assigned.
- edaravone [cytosol] <-> edaravone [extracellular]. transport of edaravone (cytosol to extracellular), no gene assigned.
- omeprazole [cytosol] <-> omeprazole [extracellular]. transport of omeprazole (cytosol to extracellular), no gene assigned.
- 5-hydroxy-omeprazole [cytosol] <-> 5-hydroxy-omeprazole [extracellular]. transport of 5-hydroxy-omeprazole (cytosol to extracellular), no gene assigned.
- paclitaxel [cytosol] <-> paclitaxel [extracellular]. transport of paclitaxel (cytosol to extracellular), no gene assigned.
- 6-hydroxypaclitaxel [cytosol] <-> 6-hydroxypaclitaxel [extracellular]. transport of 6-hydroxypaclitaxel (cytosol to extracellular), no gene assigned.
- tolbutamide [cytosol] <-> tolbutamide [extracellular]. transport of tolbutamide (cytosol to extracellular), no gene assigned.
- 4-hydroxy-tolbutamide [cytosol] <-> 4-hydroxy-tolbutamide [extracellular]. transport of 4-hydroxy-tolbutamide (cytosol to extracellular), no gene assigned.
- nifedipine [cytosol] <-> nifedipine [extracellular]. transport of nifedipine (cytosol to extracellular), no gene assigned.
- hydroxy-nifedipine [cytosol] <-> hydroxy-nifedipine [extracellular]. transport of hydroxy-nifedipine (cytosol to extracellular), no gene assigned.
- ebastine [cytosol] <-> ebastine [extracellular]. transport of ebastine (cytosol to extracellular), no gene assigned.
- ebastine [cytosol] <-> ebastine [endoplasmic reticulum]. transport of ebastine (cytosol to endoplasmic reticulum), no gene assigned.
- hydroxylated-ebastine [cytosol] <-> hydroxylated-ebastine [endoplasmic reticulum]. transport of hydroxylated-ebastine (cytosol to endoplasmic reticulum), no gene assigned.
- hydroxylated-ebastine [cytosol] <-> hydroxylated-ebastine [extracellular]. transport of hydroxylated-ebastine (cytosol to extracellular), no gene assigned.
- (S)-3-sulfolactate [mitochondria] -> (S)-3-sulfolactate [cytosol]. transport of (S)-3-sulfolactate (cytosol to mitochondria), no gene assigned.
- (S)-3-sulfolactate [cytosol] -> (S)-3-sulfolactate [extracellular]. transport of (S)-3-sulfolactate (cytosol to extracellular), no gene assigned.
- deoxyribose [cytosol] <-> deoxyribose [extracellular]. transport of deoxyribose (cytosol to extracellular), no gene assigned.
- 2-methylcitrate [cytosol] <-> 2-methylcitrate [extracellular]. transport of 2-methylcitrate (cytosol to extracellular), no gene assigned.
- 3,4-dihydroxyphenylethyleneglycol [cytosol] <-> 3,4-dihydroxyphenylethyleneglycol [extracellular]. transport of 3,4-dihydroxyphenylethyleneglycol (cytosol to extracellular), no gene assigned.
- cGMP [cytosol] <-> cGMP [nucleus]. transport of cGMP (cytosol to nucleus), no gene assigned.
- cGMP [cytosol] <-> cGMP [Golgi apparatus]. transport of cGMP (cytosol to Golgi apparatus), no gene assigned.
- cAMP [cytosol] <-> cAMP [Golgi apparatus]. transport of cAMP (cytosol to Golgi apparatus), no gene assigned.
- L-3-amino-isobutanoate [mitochondria] -> L-3-amino-isobutanoate [cytosol]. transport of L-3-amino-isobutanoate (cytosol to mitochondria), encoded by ABAT.
- L-3-amino-isobutanoate [cytosol] -> L-3-amino-isobutanoate [extracellular]. transport of L-3-amino-isobutanoate (cytosol to extracellular), no gene assigned.
- L-3-amino-isobutanoate [extracellular] + 2 Na+ [extracellular] <-> L-3-amino-isobutanoate [cytosol] + 2 Na+ [cytosol]. 3-Amino-Isobutyrate Transport, Sodium Symport, no gene assigned. PMID 21501141, 15058382, 18195088.
- H+ [extracellular] + L-3-amino-isobutanoate [extracellular] <-> H+ [cytosol] + L-3-amino-isobutanoate [cytosol]. 3-Amino-Isobutyrate Transport, Proton Symport, no gene assigned. PMID 21501141, 15058382, 18195088.
- norepinephrine sulfate [cytosol] -> norepinephrine sulfate [extracellular]. transport of norepinephrine sulfate (cytosol to extracellular), no gene assigned.
- 4-nitrophenyl-sulfate [cytosol] <-> 4-nitrophenyl-sulfate [extracellular]. transport of 4-nitrophenyl-sulfate (cytosol to extracellular), no gene assigned.
- 4-pyridoxate [cytosol] + ATP [cytosol] + H2O [cytosol] -> 4-pyridoxate [extracellular] + ADP [cytosol] + H+ [cytosol] + Pi [cytosol]. transport of 4-pyridoxate (cytosol to extracellular), no gene assigned.
- 5-alpha-dihydrotestosterone [cytosol] <-> 5-alpha-dihydrotestosterone [extracellular]. transport of 5-alpha-dihydrotestosterone (cytosol to extracellular), no gene assigned.
- pentaglutamyl-folate(DHF) [cytosol] -> pentaglutamyl-folate(DHF) [lysosome]. transport of pentaglutamyl-folate(DHF) (cytosol to lysosome), no gene assigned.
- pentaglutamyl-folate(THF) [mitochondria] -> pentaglutamyl-folate(THF) [cytosol]. transport of pentaglutamyl-folate(THF) (cytosol to mitochondria), no gene assigned.
- pentaglutamyl-folate(THF) [cytosol] -> pentaglutamyl-folate(THF) [lysosome]. transport of pentaglutamyl-folate(THF) (cytosol to lysosome), no gene assigned.
- hexaglutamyl-folate(DHF) [mitochondria] -> hexaglutamyl-folate(DHF) [cytosol]. transport of hexaglutamyl-folate(DHF) (cytosol to mitochondria), no gene assigned.
- hexaglutamyl-folate(DHF) [cytosol] -> hexaglutamyl-folate(DHF) [lysosome]. transport of hexaglutamyl-folate(DHF) (cytosol to lysosome), no gene assigned.
- hexaglutamyl-folate(THF) [mitochondria] -> hexaglutamyl-folate(THF) [cytosol]. transport of hexaglutamyl-folate(THF) (cytosol to mitochondria), no gene assigned.
- hexaglutamyl-folate(THF) [cytosol] -> hexaglutamyl-folate(THF) [lysosome]. transport of hexaglutamyl-folate(THF) (cytosol to lysosome), no gene assigned.
- heptaglutamyl-folate(DHF) [mitochondria] -> heptaglutamyl-folate(DHF) [cytosol]. transport of heptaglutamyl-folate(DHF) (cytosol to mitochondria), no gene assigned.
- heptaglutamyl-folate(DHF) [cytosol] -> heptaglutamyl-folate(DHF) [lysosome]. transport of heptaglutamyl-folate(DHF) (cytosol to lysosome), no gene assigned.
- heptaglutamyl-folate(THF) [mitochondria] -> heptaglutamyl-folate(THF) [cytosol]. transport of heptaglutamyl-folate(THF) (cytosol to mitochondria), no gene assigned.
- heptaglutamyl-folate(THF) [cytosol] -> heptaglutamyl-folate(THF) [lysosome]. transport of heptaglutamyl-folate(THF) (cytosol to lysosome), no gene assigned.
- dihydrofolate [cytosol] <-> dihydrofolate [lysosome]. transport of dihydrofolate (cytosol to lysosome), no gene assigned.
- gal-glcnac-gal-globoside [cytosol] <-> gal-glcnac-gal-globoside [Golgi apparatus]. transport of gal-glcnac-gal-globoside (cytosol to Golgi apparatus), no gene assigned.
- gal-glcnac-gal-globoside [cytosol] <-> gal-glcnac-gal-globoside [extracellular]. transport of gal-glcnac-gal-globoside (cytosol to extracellular), no gene assigned.
- sialyl(1,3)-sialyl(2,6)-galactosylgloboside [cytosol] <-> sialyl(1,3)-sialyl(2,6)-galactosylgloboside [Golgi apparatus]. transport of sialyl(1,3)-sialyl(2,6)... (cytosol to Golgi apparatus), no gene assigned.
- sialyl(1,3)-sialyl(2,6)-galactosylgloboside [cytosol] <-> sialyl(1,3)-sialyl(2,6)-galactosylgloboside [extracellular]. transport of sialyl(1,3)-sialyl(2,6)... (cytosol to extracellular), no gene assigned.
- sialyl(2,3)-sialyl(2,6)-galactosylgloboside [cytosol] <-> sialyl(2,3)-sialyl(2,6)-galactosylgloboside [Golgi apparatus]. transport of sialyl(2,3)-sialyl(2,6)... (cytosol to Golgi apparatus), no gene assigned.
- sialyl(2,3)-sialyl(2,6)-galactosylgloboside [cytosol] <-> sialyl(2,3)-sialyl(2,6)-galactosylgloboside [extracellular]. transport of sialyl(2,3)-sialyl(2,6)... (cytosol to extracellular), no gene assigned.
- disialylgalactosylgloboside [cytosol] <-> disialylgalactosylgloboside [Golgi apparatus]. transport of disialylgalactosylgloboside (cytosol to Golgi apparatus), no gene assigned.
- disialylgalactosylgloboside [cytosol] <-> disialylgalactosylgloboside [extracellular]. transport of disialylgalactosylgloboside (cytosol to extracellular), no gene assigned.
- alpha-GalNAc-globoside [cytosol] <-> alpha-GalNAc-globoside [Golgi apparatus]. transport of alpha-GalNAc-globoside (cytosol to Golgi apparatus), no gene assigned.
- alpha-GalNAc-globoside [cytosol] <-> alpha-GalNAc-globoside [lysosome]. transport of alpha-GalNAc-globoside (cytosol to lysosome), no gene assigned.
- globoside [cytosol] <-> globoside [lysosome]. transport of globoside (cytosol to lysosome), no gene assigned.
- D-galactosyl-N-acylsphingosine [cytosol] <-> D-galactosyl-N-acylsphingosine [Golgi apparatus]. transport of D-galactosyl-N-acylsphingosine (cytosol to Golgi apparatus), no gene assigned.
- sulfatide galactocerebroside [cytosol] <-> sulfatide galactocerebroside [Golgi apparatus]. transport of sulfatide galactocerebroside (cytosol to Golgi apparatus), no gene assigned.
- sulfatide galactocerebroside [cytosol] <-> sulfatide galactocerebroside [lysosome]. transport of sulfatide galactocerebroside (cytosol to lysosome), no gene assigned.
- digalactosylceramidesulfate [cytosol] <-> digalactosylceramidesulfate [Golgi apparatus]. transport of digalactosylceramidesulfate (cytosol to Golgi apparatus), no gene assigned.
- digalactosylceramidesulfate [cytosol] <-> digalactosylceramidesulfate [extracellular]. transport of digalactosylceramidesulfate (cytosol to extracellular), no gene assigned.
- digalactosylceramide [cytosol] <-> digalactosylceramide [Golgi apparatus]. transport of digalactosylceramide (cytosol to Golgi apparatus), no gene assigned.
- digalactosylceramide [cytosol] <-> digalactosylceramide [lysosome]. transport of digalactosylceramide (cytosol to lysosome), no gene assigned.
- fucosyl-galactosylgloboside [cytosol] <-> fucosyl-galactosylgloboside [Golgi apparatus]. transport of fucosyl-galactosylgloboside (cytosol to Golgi apparatus), no gene assigned.

Subsystem: Transport reactions